One subsystem of AGORA2 Streptococcus agalactiae MRI Z1 206, a genome-scale metabolic model of Streptococcus agalactiae MRI Z1 206, version 2.01: 9 reactions and 7 genes.

1. geranylgeranyltranstransferase, EC 2.5.1.81
   2-trans,6-trans,10-trans-geranylgeranyl diphosphate(3-) + Isopentenyl diphosphate → all-trans-Pentaprenyl diphosphate + Diphosphate  (cytosol)
   Genes: SAG0119_RS0104815

2. trans-pentaprenyltranstransferase, EC 2.5.1.90
   Isopentenyl diphosphate + all-trans-Pentaprenyl diphosphate → all-trans-Hexaprenyl diphosphate + Diphosphate  (cytosol)
   Genes: SAG0119_RS0104815

3. trans-hexaprenyltranstransferase, EC 2.5.1.30
   all-trans-Hexaprenyl diphosphate + Isopentenyl diphosphate → all-trans-Heptaprenyl diphosphate + Diphosphate  (cytosol)
   Genes: SAG0119_RS0104815 and unknown gene

4. all-trans-Heptaprenyltransferase, EC 2.5.1.90
   all-trans-Heptaprenyl diphosphate + Isopentenyl diphosphate → all-trans-Octaprenyl diphosphate + Diphosphate  (cytosol)

5. dimethylallyl-diphosphate:leachianone-G 2-dimethylallyltransferase
   Dimethylallyl diphosphate + Leachianone G ⇌ Diphosphate + Sophoraflavanone G  (cytosol)
   Genes: SAG0119_RS0103320

6. 2-C-methyl-D-erythritol 4-phosphate cytidylyltransferase, EC 2.7.7.60
   2-C-methyl-D-erythritol 4-phosphate + CTP + H+ → 4-(cytidine 5-diphospho)-2-C-methyl-D-erythritol + Diphosphate  (cytosol)
   Genes: WP_001865311.1 or SAG0119_RS0106900

7. 4-(cytidine 5-diphospho)-2-C-methyl-D-erythritol kinase, EC 2.7.1.148
   4-(cytidine 5-diphospho)-2-C-methyl-D-erythritol + ATP → 2-phospho-4-(cytidine 5-diphospho)-2-C-methyl-D-erythritol + ADP + H+  (cytosol)
   Genes: SAG0119_RS0103595

8. dimethylallyl-diphosphate:naringenin 8-dimethylallyltransferase
   Dimethylallyl diphosphate + Naringenin ⇌ Flavaprenin + Diphosphate  (cytosol)
   Genes: WP_000174553.1

9. S-prenyl-L-cysteine:oxygen oxidoreductase
   H2O + O2 + Prenyl-L-cysteine → L-cysteine + Hydrogen peroxide + Prenal  (cytosol)
   Genes: WP_000438899.1

Genes: SAG0119_RS0103595, SAG0119_RS0104815, SAG0119_RS0103320, WP_001865311.1, SAG0119_RS0106900, WP_000174553.1, WP_000438899.1

Subsystem: Terpenoid backbone biosynthesis